Naphthalene degradation - Saccharolobus solfataricus SARC-B
KEGG pathway ssol00626
Organism: Saccharolobus solfataricus SARC-B (Prokaryotes > Archaea > Thermoproteota > Saccharolobus)
Genes are placed on KEGG's reference pathway by orthology. The organism may not use every step.
Class: Metabolism > Xenobiotics biodegradation and metabolism

[Reactions]
  1-Hydroxymethylnaphthalene => 1-Naphthaldehyde. 1-Hydroxymethylnaphthalene + NAD+ <=> 1-Naphthaldehyde + NADH + H+ (R06917, EC 1.1.1.1). Catalysed by alcohol dehydrogenase, propanol-preferring: SULB_0305, SULB_0336.
  (2-Naphthyl)methanol => 2-Naphthaldehyde. (2-Naphthyl)methanol + NAD+ <=> 2-Naphthaldehyde + NADH + H+ (R06927, EC 1.1.1.1). Catalysed by alcohol dehydrogenase, propanol-preferring: SULB_0305, SULB_0336.
